One subsystem of Path2Models BMID000000140569, a genome-scale metabolic model of Synechococcus sp. (strain CC9605): 3 reactions and 2 genes.
The model assigns no subsystems; reactions are grouped by the KEGG pathway of their KEGG reaction, so a group may be only a fragment of its pathway. Arrows are two-way because the pipeline did not curate directions.

1. alpha-Pinene dehydrogenase, EC 1.14.-.-
   H2O + Myrtenol + an oxidized electron acceptor <-> AH2 + dioxygen + alpha-pinene  (intracellular)
   Genes: Syncc9605_1529
   KEGG R06401

2. alpha-Pinene monooxygenase, EC 1.14.-.-
   H2O + pinocarveol <-> 2 H(+) + dioxygen + alpha-pinene + 2 e(-)  (intracellular)
   Genes: Syncc9605_1529
   KEGG R06404

3. Aldehyde:NAD+ oxidoreductase, EC 1.2.1.3
   H2O + perillyl aldehyde + NAD(+) <-> 2 H(+) + NADH(2-) + perillate  (intracellular)
   Genes: Syncc9605_0497
   KEGG R06366

Subsystem: Limonene and pinene degradation